Biosynthesis of amino acids - Francisella halioticida
KEGG pathway fha01230
Organism: Francisella halioticida (Prokaryotes > Bacteria > other Gammaproteobacteria > Francisella)
The steps and any description are KEGG's general ones. This genome's genes are matched to them by orthology.
Class: Pathway map

[Valine/isoleucine biosynthesis, pyruvate => valine / 2-oxobutanoate => isoleucine (module M00019, complete in this genome)]
(1) Pyruvate => (S)-2-Acetolactate. (S)-2-Acetolactate + CO2 <=> 2 Pyruvate (R00226, EC 2.2.1.6). Catalysed by acetolactate synthase I/II/III large subunit: ilvB (CDV26_07080); acetolactate synthase I/III small subunit: CDV26_07075.
(2) (S)-2-Acetolactate <=> 3-Hydroxy-3-methyl-2-oxobutanoic acid (R05071, EC 1.1.1.86). Catalysed by ketol-acid reductoisomerase: CDV26_08715.
(3) 3-Hydroxy-3-methyl-2-oxobutanoic acid => (R)-2,3-Dihydroxy-3-methylbutanoate. (R)-2,3-Dihydroxy-3-methylbutanoate + NADP+ <=> 3-Hydroxy-3-methyl-2-oxobutanoic acid + NADPH + H+ (R04440, EC 1.1.1.86). Catalysed by ketol-acid reductoisomerase: CDV26_08715.
* Alternative to steps 2-3: (S)-2-Acetolactate => (R)-2,3-Dihydroxy-3-methylbutanoate. (R)-2,3-Dihydroxy-3-methylbutanoate + NADP+ <=> (S)-2-Acetolactate + NADPH + H+ (R04439, EC 1.1.1.86). Catalysed by ketol-acid reductoisomerase: CDV26_08715.
(4) (R)-2,3-Dihydroxy-3-methylbutanoate => 3-Methyl-2-oxobutanoic acid. (R)-2,3-Dihydroxy-3-methylbutanoate <=> 3-Methyl-2-oxobutanoic acid + H2O (R04441, EC 4.2.1.9). Catalysed by dihydroxy-acid dehydratase: ilvD (CDV26_07085).
(5) 3-Methyl-2-oxobutanoic acid <=> L-Valine. L-Valine + 2-Oxoglutarate <=> 3-Methyl-2-oxobutanoic acid + L-Glutamate (R01214, EC 2.6.1.42). Catalysed by branched-chain amino acid aminotransferase: CDV26_00620.
(6) New starting compound: 2-Oxobutanoate => (S)-2-Aceto-2-hydroxybutanoate. Pyruvate + 2-Oxobutanoate <=> (S)-2-Aceto-2-hydroxybutanoate + CO2 (R08648, EC 2.2.1.6). Catalysed by acetolactate synthase I/II/III large subunit: ilvB; acetolactate synthase I/III small subunit: CDV26_07075.
(7) (S)-2-Aceto-2-hydroxybutanoate <=> (R)-3-Hydroxy-3-methyl-2-oxopentanoate (R05069, EC 1.1.1.86). Catalysed by ketol-acid reductoisomerase: CDV26_08715.
(8) (R)-3-Hydroxy-3-methyl-2-oxopentanoate => (R)-2,3-Dihydroxy-3-methylpentanoate. (R)-2,3-Dihydroxy-3-methylpentanoate + NADP+ <=> (R)-3-Hydroxy-3-methyl-2-oxopentanoate + NADPH + H+ (R05068, EC 1.1.1.86). Catalysed by ketol-acid reductoisomerase: CDV26_08715.
(9) (R)-2,3-Dihydroxy-3-methylpentanoate => (S)-3-Methyl-2-oxopentanoic acid. (R)-2,3-Dihydroxy-3-methylpentanoate <=> (S)-3-Methyl-2-oxopentanoic acid + H2O (R05070, EC 4.2.1.9). Catalysed by dihydroxy-acid dehydratase: ilvD.
(10) (S)-3-Methyl-2-oxopentanoic acid <=> L-Isoleucine. L-Isoleucine + 2-Oxoglutarate <=> (S)-3-Methyl-2-oxopentanoic acid + L-Glutamate (R02199, EC 2.6.1.42). Catalysed by branched-chain amino acid aminotransferase: CDV26_00620.

[Histidine biosynthesis, PRPP => histidine (module M00026, complete in this genome)]
(1) 5-Phospho-alpha-D-ribose 1-diphosphate => 1-(5-Phospho-D-ribosyl)-ATP. 1-(5-Phospho-D-ribosyl)-ATP + Diphosphate <=> ATP + 5-Phospho-alpha-D-ribose 1-diphosphate (R01071, EC 2.4.2.17). Catalysed by ATP phosphoribosyltransferase: CDV26_04085.
(2) 1-(5-Phospho-D-ribosyl)-ATP => Phosphoribosyl-AMP. 1-(5-Phospho-D-ribosyl)-ATP + H2O <=> Phosphoribosyl-AMP + Diphosphate (R04035, EC 3.6.1.31). Catalysed by phosphoribosyl-AMP cyclohydrolase / phosphoribosyl-ATP pyrophosphohydrolase: CDV26_04120.
(3) Phosphoribosyl-AMP => 5-(5-Phospho-D-ribosylaminoformimino)-1-(5-phosphoribosyl)-imidazole-4-carboxamide. Phosphoribosyl-AMP + H2O <=> 5-(5-Phospho-D-ribosylaminoformimino)-1-(5-phosphoribosyl)-imidazole-4-carboxamide (R04037, EC 3.5.4.19). Catalysed by phosphoribosyl-AMP cyclohydrolase / phosphoribosyl-ATP pyrophosphohydrolase: CDV26_04120.
(4) 5-(5-Phospho-D-ribosylaminoformimino)-1-(5-phosphoribosyl)-imidazole-4-carboxamide <=> N-(5'-Phospho-D-1'-ribulosylformimino)-5-amino-1-(5''-phospho-D-ribosyl)-4-imidazolecarboxamide (R04640, EC 5.3.1.16). Catalysed by phosphoribosylformimino-5-aminoimidazole carboxamide ribotide isomerase: hisA (CDV26_04110).
(5) N-(5'-Phospho-D-1'-ribulosylformimino)-5-amino-1-(5''-phospho-D-ribosyl)-4-imidazolecarboxamide => D-erythro-1-(Imidazol-4-yl)glycerol 3-phosphate. N-(5'-Phospho-D-1'-ribulosylformimino)-5-amino-1-(5''-phospho-D-ribosyl)-4-imidazolecarboxamide + L-Glutamine <=> D-erythro-1-(Imidazol-4-yl)glycerol 3-phosphate + 1-(5'-Phosphoribosyl)-5-amino-4-imidazolecarboxamide + L-Glutamate (R04558, EC 4.3.2.10). Catalysed by imidazole glycerol-phosphate synthase subunit HisF: CDV26_04115, CDV26_09090; imidazole glycerol-phosphate synthase subunit HisH: hisH (CDV26_04105), hisH (CDV26_09095).
(6) D-erythro-1-(Imidazol-4-yl)glycerol 3-phosphate => 3-(Imidazol-4-yl)-2-oxopropyl phosphate. D-erythro-1-(Imidazol-4-yl)glycerol 3-phosphate <=> 3-(Imidazol-4-yl)-2-oxopropyl phosphate + H2O (R03457, EC 4.2.1.19). Catalysed by imidazoleglycerol-phosphate dehydratase / histidinol-phosphatase: CDV26_04100.
(7) 3-(Imidazol-4-yl)-2-oxopropyl phosphate => L-Histidinol phosphate. L-Histidinol phosphate + 2-Oxoglutarate <=> 3-(Imidazol-4-yl)-2-oxopropyl phosphate + L-Glutamate (R03243, EC 2.6.1.9). Catalysed by histidinol-phosphate aminotransferase: hisC (CDV26_04095).
(8) L-Histidinol phosphate => L-Histidinol. L-Histidinol phosphate + H2O <=> L-Histidinol + Orthophosphate (R03013, EC 3.1.3.15). Catalysed by imidazoleglycerol-phosphate dehydratase / histidinol-phosphatase: CDV26_04100.
(9) L-Histidinol => L-Histidinal. L-Histidinol + NAD+ <=> L-Histidinal + NADH + H+ (R03012, EC 1.1.1.23). Catalysed by histidinol dehydrogenase: hisD (CDV26_04090).
(10) L-Histidinal => L-Histidine. L-Histidinal + H2O + NAD+ <=> L-Histidine + NADH + H+ (R01163, EC 1.1.1.23). Catalysed by histidinol dehydrogenase: hisD.

[Shikimate pathway, phosphoenolpyruvate + erythrose-4P => chorismate (module M00022, complete in this genome)]
(1) Phosphoenolpyruvate + D-Erythrose 4-phosphate => 2-Dehydro-3-deoxy-D-arabino-heptonate 7-phosphate. Phosphoenolpyruvate + D-Erythrose 4-phosphate + H2O <=> 2-Dehydro-3-deoxy-D-arabino-heptonate 7-phosphate + Orthophosphate (R01826, EC 2.5.1.54). Catalysed by 3-deoxy-7-phosphoheptulonate synthase: CDV26_04840.
(2) 2-Dehydro-3-deoxy-D-arabino-heptonate 7-phosphate => 3-Dehydroquinate. 2-Dehydro-3-deoxy-D-arabino-heptonate 7-phosphate <=> 3-Dehydroquinate + Orthophosphate (R03083, EC 4.2.3.4). Catalysed by 3-dehydroquinate synthase: CDV26_06785.
(3) 3-Dehydroquinate => 3-Dehydroshikimate. 3-Dehydroquinate <=> 3-Dehydroshikimate + H2O (R03084, EC 4.2.1.10). Catalysed by 3-dehydroquinate dehydratase II: aroQ (CDV26_04250).
(4) 3-Dehydroshikimate => Shikimate. Shikimate + NADP+ <=> 3-Dehydroshikimate + NADPH + H+ (R02413, EC 1.1.1.25). Catalysed by shikimate dehydrogenase: CDV26_00775.
(5) Shikimate => Shikimate 3-phosphate. ATP + Shikimate <=> ADP + Shikimate 3-phosphate (R02412, EC 2.7.1.71). Catalysed by shikimate kinase: CDV26_06790.
(6) Shikimate 3-phosphate => 5-O-(1-Carboxyvinyl)-3-phosphoshikimate. Phosphoenolpyruvate + Shikimate 3-phosphate <=> Orthophosphate + 5-O-(1-Carboxyvinyl)-3-phosphoshikimate (R03460, EC 2.5.1.19). Catalysed by 3-phosphoshikimate 1-carboxyvinyltransferase: aroA (CDV26_07230).
(7) 5-O-(1-Carboxyvinyl)-3-phosphoshikimate => Chorismate. 5-O-(1-Carboxyvinyl)-3-phosphoshikimate <=> Chorismate + Orthophosphate (R01714, EC 4.2.3.5). Catalysed by chorismate synthase: CDV26_09800.

[Tryptophan biosynthesis, chorismate => tryptophan (module M00023, complete in this genome)]
(1) Chorismate => Anthranilate. Chorismate + Ammonia <=> Anthranilate + Pyruvate + H2O (R00985, EC 4.1.3.27). Catalysed by anthranilate synthase component I: CDV26_11720; anthranilate synthase component II: CDV26_07625, CDV26_11715. Alternatively: Chorismate + L-Glutamine <=> Anthranilate + Pyruvate + L-Glutamate (R00986, EC 4.1.3.27). Catalysed by anthranilate synthase component I: CDV26_11720; anthranilate synthase component II: CDV26_07625, CDV26_11715.
(2) Anthranilate => N-(5-Phospho-D-ribosyl)anthranilate. N-(5-Phospho-D-ribosyl)anthranilate + Diphosphate <=> Anthranilate + 5-Phospho-alpha-D-ribose 1-diphosphate (R01073, EC 2.4.2.18). Catalysed by anthranilate phosphoribosyltransferase: trpD (CDV26_11710).
(3) N-(5-Phospho-D-ribosyl)anthranilate <=> 1-(2-Carboxyphenylamino)-1-deoxy-D-ribulose 5-phosphate (R03509, EC 5.3.1.24). Catalysed by indole-3-glycerol phosphate synthase / phosphoribosylanthranilate isomerase: CDV26_11675.
(4) 1-(2-Carboxyphenylamino)-1-deoxy-D-ribulose 5-phosphate => Indoleglycerol phosphate. 1-(2-Carboxyphenylamino)-1-deoxy-D-ribulose 5-phosphate <=> Indoleglycerol phosphate + CO2 + H2O (R03508, EC 4.1.1.48). Catalysed by indole-3-glycerol phosphate synthase / phosphoribosylanthranilate isomerase: CDV26_11675.
(5) Indoleglycerol phosphate => L-Tryptophan. L-Serine + Indoleglycerol phosphate <=> L-Tryptophan + D-Glyceraldehyde 3-phosphate + H2O (R02722, EC 4.2.1.20). Catalysed by tryptophan synthase alpha chain: CDV26_00235; tryptophan synthase beta chain: trpB (CDV26_00230).

[Glycolysis, core module involving three-carbon compounds (module M00002, complete in this genome)]
(1) Glycerone phosphate <=> D-Glyceraldehyde 3-phosphate. D-Glyceraldehyde 3-phosphate <=> Glycerone phosphate (R01015, EC 5.3.1.1). Catalysed by triosephosphate isomerase (TIM): CDV26_10710.
(2) D-Glyceraldehyde 3-phosphate <=> 3-Phospho-D-glyceroyl phosphate. D-Glyceraldehyde 3-phosphate + Orthophosphate + NAD+ <=> 3-Phospho-D-glyceroyl phosphate + NADH + H+ (R01061, EC 1.2.1.12). Catalysed by glyceraldehyde 3-phosphate dehydrogenase (phosphorylating): gap (CDV26_05570).
(3) 3-Phospho-D-glyceroyl phosphate <=> 3-Phospho-D-glycerate. ATP + 3-Phospho-D-glycerate <=> ADP + 3-Phospho-D-glyceroyl phosphate (R01512, EC 2.7.2.3). Catalysed by phosphoglycerate kinase: pgk (CDV26_05575).
(4) 3-Phospho-D-glycerate <=> 2-Phospho-D-glycerate. 2-Phospho-D-glycerate <=> 3-Phospho-D-glycerate (R01518, EC 5.4.2.12). Catalysed by 2,3-bisphosphoglycerate-independent phosphoglycerate mutase: CDV26_05435.
(5) 2-Phospho-D-glycerate <=> Phosphoenolpyruvate. 2-Phospho-D-glycerate <=> Phosphoenolpyruvate + H2O (R00658, EC 4.2.1.11). Catalysed by enolase 1/2/3: CDV26_08850.
(6) Phosphoenolpyruvate => Pyruvate. ATP + Pyruvate <=> ADP + Phosphoenolpyruvate (R00200, EC 2.7.1.40). Catalysed by pyruvate kinase: pyk (CDV26_05580).

[Threonine biosynthesis, aspartate => homoserine => threonine (module M00018, complete in this genome)]
(1) L-Aspartate => 4-Phospho-L-aspartate. ATP + L-Aspartate <=> ADP + 4-Phospho-L-aspartate (R00480, EC 2.7.2.4). Catalysed by aspartate kinase: CDV26_01795; bifunctional aspartokinase / homoserine dehydrogenase 1: CDV26_08465.
(2) 4-Phospho-L-aspartate => L-Aspartate 4-semialdehyde. L-Aspartate 4-semialdehyde + Orthophosphate + NADP+ <=> 4-Phospho-L-aspartate + NADPH + H+ (R02291, EC 1.2.1.11). Catalysed by aspartate-semialdehyde dehydrogenase: asd (CDV26_08470).
(3) L-Aspartate 4-semialdehyde => L-Homoserine. L-Homoserine + NAD+ <=> L-Aspartate 4-semialdehyde + NADH + H+ (R01773, EC 1.1.1.3). Catalysed by bifunctional aspartokinase / homoserine dehydrogenase 1: CDV26_08465. Alternatively: L-Homoserine + NADP+ <=> L-Aspartate 4-semialdehyde + NADPH + H+ (R01775, EC 1.1.1.3). Catalysed by bifunctional aspartokinase / homoserine dehydrogenase 1: CDV26_08465.
(4) L-Homoserine => O-Phospho-L-homoserine. ATP + L-Homoserine <=> ADP + O-Phospho-L-homoserine (R01771, EC 2.7.1.39). Catalysed by homoserine kinase: CDV26_08460.
(5) O-Phospho-L-homoserine => L-Threonine. O-Phospho-L-homoserine + H2O <=> L-Threonine + Orthophosphate (R01466, EC 4.2.3.1). Catalysed by threonine synthase: thrC (CDV26_07090), CDV26_08455.

[Pentose phosphate pathway, non-oxidative phase, fructose-6P => ribose-5P (module M00007, complete in this genome)]
(1) D-Fructose 6-phosphate + D-Glyceraldehyde 3-phosphate <=> D-Erythrose 4-phosphate + D-Xylulose 5-phosphate (R01067, EC 2.2.1.1). Catalysed by transketolase: tkt (CDV26_05565).
(2) D-Erythrose 4-phosphate + D-Fructose 6-phosphate <=> Sedoheptulose 7-phosphate + D-Glyceraldehyde 3-phosphate. Sedoheptulose 7-phosphate + D-Glyceraldehyde 3-phosphate <=> D-Erythrose 4-phosphate + D-Fructose 6-phosphate (R08575, EC 2.2.1.2). Catalysed by transaldolase: tal (CDV26_04735).
(3) Sedoheptulose 7-phosphate + D-Glyceraldehyde 3-phosphate <=> D-Ribose 5-phosphate + D-Xylulose 5-phosphate (R01641, EC 2.2.1.1). Catalysed by transketolase: tkt.
(4) D-Xylulose 5-phosphate <=> D-Ribulose 5-phosphate. D-Ribulose 5-phosphate <=> D-Xylulose 5-phosphate (R01529, EC 5.1.3.1). Catalysed by ribulose-phosphate 3-epimerase: rpe (CDV26_03765).
(5) D-Ribulose 5-phosphate <=> D-Ribose 5-phosphate. D-Ribose 5-phosphate <=> D-Ribulose 5-phosphate (R01056, EC 5.3.1.6). Catalysed by ribose 5-phosphate isomerase A: CDV26_03925.

[Serine biosynthesis, glycerate-3P => serine (module M00020, complete in this genome)]
(1) 3-Phospho-D-glycerate <=> 3-Phosphonooxypyruvate. 3-Phospho-D-glycerate + NAD+ <=> 3-Phosphonooxypyruvate + NADH + H+ (R01513, EC 1.1.1.95). Catalysed by D-3-phosphoglycerate dehydrogenase / 2-oxoglutarate reductase: CDV26_03395.
(2) 3-Phosphonooxypyruvate <=> O-Phospho-L-serine. O-Phospho-L-serine + 2-Oxoglutarate <=> 3-Phosphonooxypyruvate + L-Glutamate (R04173, EC 2.6.1.52). Catalysed by phosphoserine aminotransferase: CDV26_04905.
(3) O-Phospho-L-serine => L-Serine. O-Phospho-L-serine + H2O <=> L-Serine + Orthophosphate (R00582, EC 3.1.3.3). Catalysed by phosphoserine phosphatase: CDV26_03540.

[Citrate cycle, first carbon oxidation, oxaloacetate => 2-oxoglutarate (module M00010, complete in this genome)]
(1) Oxaloacetate + Acetyl-CoA => Citrate. Citrate + CoA <=> Acetyl-CoA + H2O + Oxaloacetate (R00351, EC 2.3.3.1). Catalysed by citrate synthase: CDV26_10760.
(2) Citrate => Isocitrate. Citrate <=> cis-Aconitate + H2O (R01325, EC 4.2.1.3). Catalysed by aconitate hydratase A / 2-methylisocitrate dehydratase: acnA (CDV26_10640). Then: Isocitrate <=> cis-Aconitate + H2O (R01900, EC 4.2.1.3). Catalysed by aconitate hydratase A / 2-methylisocitrate dehydratase: acnA. Alternatively: Citrate <=> Isocitrate (R01324, EC 4.2.1.3). Catalysed by aconitate hydratase A / 2-methylisocitrate dehydratase: acnA.
(3) Isocitrate => 2-Oxoglutarate. Isocitrate + NADP+ <=> Oxalosuccinate + NADPH + H+ (R01899, EC 1.1.1.42). Catalysed by isocitrate dehydrogenase: CDV26_09185. Then: Oxalosuccinate <=> 2-Oxoglutarate + CO2 (R00268, EC 1.1.1.42). Catalysed by isocitrate dehydrogenase: CDV26_09185. Alternatively: Isocitrate + NADP+ <=> 2-Oxoglutarate + CO2 + NADPH + H+ (R00267, EC 1.1.1.42). Catalysed by isocitrate dehydrogenase: CDV26_09185.

[Arginine biosynthesis, ornithine => arginine (module M00844, complete in this genome)]
(1) Carbamoyl phosphate + L-Ornithine => L-Citrulline. Carbamoyl phosphate + L-Ornithine <=> Orthophosphate + L-Citrulline (R01398, EC 2.1.3.3). Catalysed by ornithine carbamoyltransferase: argF (CDV26_02455).
(2) L-Citrulline + L-Aspartate => N-(L-Arginino)succinate. ATP + L-Citrulline + L-Aspartate <=> AMP + Diphosphate + N-(L-Arginino)succinate (R01954, EC 6.3.4.5). Catalysed by argininosuccinate synthase: CDV26_02490.
(3) N-(L-Arginino)succinate => L-Arginine + Fumarate. N-(L-Arginino)succinate <=> Fumarate + L-Arginine (R01086, EC 4.3.2.1). Catalysed by argininosuccinate lyase: argH (CDV26_02485).

[Cysteine biosynthesis, homocysteine + serine => cysteine (module M00338, complete in this genome)]
(1) L-Serine + L-Homocysteine => L-Cystathionine. L-Serine + L-Homocysteine <=> L-Cystathionine + H2O (R01290, EC 4.2.1.22). Catalysed by cystathionine beta-synthase: CDV26_07405.
(2) L-Cystathionine => L-Cysteine. L-Cystathionine + H2O <=> L-Cysteine + Ammonia + 2-Oxobutanoate (R01001, EC 4.4.1.1). Catalysed by cystathionine gamma-lyase: CDV26_01035.

[Lysine biosynthesis, succinyl-DAP pathway, aspartate => lysine (module M00016, partly present)]
(1) L-Aspartate => 4-Phospho-L-aspartate. Reaction R00480 (CDV26_01795, CDV26_08465), as in step 1 of module M00018.
(2) 4-Phospho-L-aspartate => L-Aspartate 4-semialdehyde. Reaction R02291 (asd), as in step 2 of module M00018.
(3) L-Aspartate 4-semialdehyde => (2S,4S)-4-Hydroxy-2,3,4,5-tetrahydrodipicolinate. L-Aspartate 4-semialdehyde + Pyruvate <=> (2S,4S)-4-Hydroxy-2,3,4,5-tetrahydrodipicolinate + H2O (R10147, EC 4.3.3.7). Catalysed by 4-hydroxy-tetrahydrodipicolinate synthase: CDV26_01805.
(4) (2S,4S)-4-Hydroxy-2,3,4,5-tetrahydrodipicolinate => 2,3,4,5-Tetrahydrodipicolinate. 2,3,4,5-Tetrahydrodipicolinate + NAD+ + H2O <=> (2S,4S)-4-Hydroxy-2,3,4,5-tetrahydrodipicolinate + NADH + H+ (R04198, EC 1.17.1.8). Catalysed by 4-hydroxy-tetrahydrodipicolinate reductase: CDV26_01800. Alternatively: 2,3,4,5-Tetrahydrodipicolinate + NADP+ + H2O <=> (2S,4S)-4-Hydroxy-2,3,4,5-tetrahydrodipicolinate + NADPH + H+ (R04199, EC 1.17.1.8). Catalysed by 4-hydroxy-tetrahydrodipicolinate reductase: CDV26_01800.
(5) 2,3,4,5-Tetrahydrodipicolinate => N-Succinyl-2-L-amino-6-oxoheptanedioate. Succinyl-CoA + 2,3,4,5-Tetrahydrodipicolinate + H2O <=> CoA + N-Succinyl-2-L-amino-6-oxoheptanedioate (R04365, EC 2.3.1.117). Catalysed by 2,3,4,5-tetrahydropyridine-2,6-dicarboxylate N-succinyltransferase: CDV26_01810.
(6) N-Succinyl-2-L-amino-6-oxoheptanedioate => N-Succinyl-LL-2,6-diaminoheptanedioate. Reaction R04475. No gene is listed for this step.
(7) N-Succinyl-LL-2,6-diaminoheptanedioate => LL-2,6-Diaminoheptanedioate. Reaction R02734. No gene is listed for this step.
(8) LL-2,6-Diaminoheptanedioate => meso-2,6-Diaminoheptanedioate. Reaction R02735. No gene is listed for this step.
(9) meso-2,6-Diaminoheptanedioate => L-Lysine. meso-2,6-Diaminoheptanedioate <=> L-Lysine + CO2 (R00451, EC 4.1.1.20). Catalysed by diaminopimelate decarboxylase: CDV26_01815, CDV26_07400.

[Ornithine biosynthesis, glutamate => ornithine (module M00028, partly present)]
(1) L-Glutamate => N-Acetyl-L-glutamate. Acetyl-CoA + L-Glutamate <=> CoA + N-Acetyl-L-glutamate (R00259, EC 2.3.1.1). Catalysed by glutamate N-acetyltransferase / amino-acid N-acetyltransferase: CDV26_02465.
(2) N-Acetyl-L-glutamate => N-Acetyl-L-glutamate 5-phosphate. ATP + N-Acetyl-L-glutamate <=> ADP + N-Acetyl-L-glutamate 5-phosphate (R02649, EC 2.7.2.8). Catalysed by acetylglutamate kinase: argB (CDV26_02460).
(3) N-Acetyl-L-glutamate 5-phosphate => N-Acetyl-L-glutamate 5-semialdehyde. N-Acetyl-L-glutamate 5-semialdehyde + Orthophosphate + NADP+ <=> N-Acetyl-L-glutamate 5-phosphate + NADPH + H+ (R03443, EC 1.2.1.38). Catalysed by N-acetyl-gamma-glutamyl-phosphate reductase: argC (CDV26_02470).
(4) N-Acetyl-L-glutamate 5-semialdehyde => N-Acetylornithine. Reaction R02283. No gene is listed for this step.
(5) N-Acetylornithine => L-Ornithine. N-Acetylornithine + L-Glutamate <=> L-Ornithine + N-Acetyl-L-glutamate (R02282, EC 2.3.1.35). Catalysed by glutamate N-acetyltransferase / amino-acid N-acetyltransferase: CDV26_02465.

[Phenylalanine biosynthesis, chorismate => phenylpyruvate => phenylalanine (module M00024, partly present)]
(1) Chorismate <=> Prephenate (R01715, EC 5.4.99.5). Catalysed by chorismate mutase: CDV26_00580; chorismate mutase: aroH (CDV26_10060); chorismate mutase / prephenate dehydrogenase: CDV26_00560.
(2) Prephenate => Phenylpyruvate. Prephenate <=> Phenylpyruvate + H2O + CO2 (R01373, EC 4.2.1.51, 4.2.1.91). Catalysed by cyclohexadienyl dehydratase: CDV26_08195, CDV26_10240; prephenate dehydratase: CDV26_03570.
(3) Phenylpyruvate => L-Phenylalanine. L-Phenylalanine + 2-Oxoglutarate <=> Phenylpyruvate + L-Glutamate (R00694, EC 2.6.1.1, 2.6.1.9). Catalysed by aspartate aminotransferase: CDV26_01790, CDV26_04985, CDV26_09750; histidinol-phosphate aminotransferase: hisC.

[Tyrosine biosynthesis, chorismate => HPP => tyrosine (module M00025, partly present)]
(1) Chorismate => Prephenate. Reaction R01715 (CDV26_00580, aroH, CDV26_00560), as in step 1 of module M00024.
(2) Prephenate => 3-(4-Hydroxyphenyl)pyruvate. Prephenate + NAD+ <=> 3-(4-Hydroxyphenyl)pyruvate + CO2 + NADH + H+ (R01728, EC 1.3.1.12). Catalysed by chorismate mutase / prephenate dehydrogenase: CDV26_00560.
(3) 3-(4-Hydroxyphenyl)pyruvate => L-Tyrosine. L-Tyrosine + 2-Oxoglutarate <=> 3-(4-Hydroxyphenyl)pyruvate + L-Glutamate (R00734, EC 2.6.1.1, 2.6.1.9). Catalysed by aspartate aminotransferase: CDV26_01790, CDV26_04985, CDV26_09750; histidinol-phosphate aminotransferase: hisC.

[Isoleucine biosynthesis, pyruvate => 2-oxobutanoate (module M00535, partly present)]
(1) Pyruvate => (R)-2-Methylmalate. Reaction R07399. No gene is listed for this step.
(2) (R)-2-Methylmalate => 2-Methylmaleate. (R)-2-Methylmalate <=> 2-Methylmaleate + H2O (R03896, EC 4.2.1.35). Catalysed by 3-isopropylmalate/(R)-2-methylmalate dehydratase large subunit: leuC (CDV26_00610); 3-isopropylmalate/(R)-2-methylmalate dehydratase small subunit: leuD (CDV26_00605).
(3) 2-Methylmaleate => D-erythro-3-Methylmalate. 2-Methylmaleate + H2O <=> D-erythro-3-Methylmalate (R03898, EC 4.2.1.35). Catalysed by 3-isopropylmalate/(R)-2-methylmalate dehydratase large subunit: leuC; 3-isopropylmalate/(R)-2-methylmalate dehydratase small subunit: leuD.
(4) D-erythro-3-Methylmalate => 2-Oxobutanoate. 2-Oxobutanoate + CO2 + NADH + H+ <=> D-erythro-3-Methylmalate + NAD+ (R00994, EC 1.1.1.85). Catalysed by 3-isopropylmalate dehydrogenase: leuB (CDV26_00600).

[Further reactions]
* L-Methionine => S-Adenosyl-L-methionine. Orthophosphate + Diphosphate + S-Adenosyl-L-methionine <=> ATP + L-Methionine + H2O (R00177, EC 2.5.1.6). Catalysed by S-adenosylmethionine synthetase: CDV26_01430.
* L-Arginine => L-Ornithine + Urea. L-Arginine + H2O <=> L-Ornithine + Urea (R00551, EC 3.5.3.1). Catalysed by arginase: CDV26_09235.
* D-Fructose 1,6-bisphosphate <=> D-Glyceraldehyde 3-phosphate. D-Fructose 1,6-bisphosphate <=> Glycerone phosphate + D-Glyceraldehyde 3-phosphate (R01068, EC 4.1.2.13). Catalysed by fructose-bisphosphate aldolase, class II: CDV26_05585.
* (S)-1-Pyrroline-5-carboxylate => L-Proline. L-Proline + NADP+ <=> (S)-1-Pyrroline-5-carboxylate + NADPH + H+ (R01251, EC 1.5.1.2). Catalysed by pyrroline-5-carboxylate reductase: CDV26_09335.
* L-Arogenate => L-Phenylalanine. L-Arogenate <=> L-Phenylalanine + H2O + CO2 (R00691, EC 4.2.1.51, 4.2.1.91). Catalysed by cyclohexadienyl dehydratase: CDV26_08195, CDV26_10240; prephenate dehydratase: CDV26_03570.
* D-Ribose 5-phosphate => 5-Phospho-alpha-D-ribose 1-diphosphate. ATP + D-Ribose 5-phosphate <=> AMP + 5-Phospho-alpha-D-ribose 1-diphosphate (R01049, EC 2.7.6.1). Catalysed by ribose-phosphate pyrophosphokinase: CDV26_06875.
* L-Aspartate 4-semialdehyde => L-2,4-Diaminobutanoate. L-Glutamate + L-Aspartate 4-semialdehyde <=> 2-Oxoglutarate + L-2,4-Diaminobutanoate (R06977, EC 2.6.1.76). Catalysed by diaminobutyrate-2-oxoglutarate transaminase: CDV26_11030.
* 3-Methyl-2-oxobutanoic acid => alpha-Isopropylmalate. alpha-Isopropylmalate + CoA <=> Acetyl-CoA + 3-Methyl-2-oxobutanoic acid + H2O (R01213, EC 2.3.3.13). Catalysed by 2-isopropylmalate synthase: CDV26_00615.
* alpha-Isopropylmalate => (2R,3S)-3-Isopropylmalate. (2R,3S)-3-Isopropylmalate <=> alpha-Isopropylmalate (R10170, EC 4.2.1.33). Catalysed by 3-isopropylmalate/(R)-2-methylmalate dehydratase large subunit: leuC; 3-isopropylmalate/(R)-2-methylmalate dehydratase small subunit: leuD.
* (2R,3S)-3-Isopropylmalate => 4-Methyl-2-oxopentanoate. (2R,3S)-3-Isopropylmalate + NAD+ <=> 4-Methyl-2-oxopentanoate + CO2 + NADH + H+ (R10052, EC 1.1.1.85). Catalysed by 3-isopropylmalate dehydrogenase: leuB.
* L-Aspartate <=> Oxaloacetate. L-Aspartate + 2-Oxoglutarate <=> Oxaloacetate + L-Glutamate (R00355, EC 2.6.1.1). Catalysed by aspartate aminotransferase: CDV26_01790, CDV26_04985, CDV26_09750.
* L-Aspartate => L-Asparagine. ATP + L-Aspartate + L-Glutamine + H2O <=> AMP + Diphosphate + L-Asparagine + L-Glutamate (R00578, EC 6.3.5.4). Catalysed by asparagine synthase (glutamine-hydrolysing): asnB (CDV26_02655).
* L-Glutamate => L-Glutamine. ATP + L-Glutamate + Ammonia <=> ADP + Orthophosphate + L-Glutamine (R00253, EC 6.3.1.2). Catalysed by glutamine synthetase: CDV26_01670.
* L-Glutamine => L-Glutamate. 2 L-Glutamate + NADP+ <=> L-Glutamine + 2-Oxoglutarate + NADPH + H+ (R00114, EC 1.4.1.13). Catalysed by glutamate synthase (NADPH) small chain: CDV26_07095.
* Glycine <=> L-Serine. 5,10-Methylenetetrahydrofolate + Glycine + H2O <=> Tetrahydrofolate + L-Serine (R00945, EC 2.1.2.1). Catalysed by glycine hydroxymethyltransferase: glyA (CDV26_03320).
* L-Serine => Pyruvate. L-Serine <=> Pyruvate + Ammonia (R00220, EC 4.3.1.17). Catalysed by L-serine dehydratase: CDV26_03580.
* L-Ornithine => L-Proline. L-Ornithine <=> L-Proline + Ammonia (R00671, EC 4.3.1.12). Catalysed by ornithine cyclodeaminase: CDV26_09240.
* (S)-1-Pyrroline-5-carboxylate => L-Proline. L-Proline + NAD+ <=> (S)-1-Pyrroline-5-carboxylate + NADH + H+ (R01248, EC 1.5.1.2). Catalysed by pyrroline-5-carboxylate reductase: CDV26_09335.
* L-Histidinol => L-Histidine. L-Histidinol + 2 NAD+ + H2O <=> L-Histidine + 2 NADH + 2 H+ (R01158, EC 1.1.1.23). Catalysed by histidinol dehydrogenase: hisD.
* L-Leucine <=> 4-Methyl-2-oxopentanoate. L-Leucine + 2-Oxoglutarate <=> 4-Methyl-2-oxopentanoate + L-Glutamate (R01090, EC 2.6.1.42). Catalysed by branched-chain amino acid aminotransferase: CDV26_00620.

[Modules complete in this genome]
* Valine/isoleucine biosynthesis, pyruvate => valine / 2-oxobutanoate => isoleucine (M00019)
* Serine biosynthesis, glycerate-3P => serine (M00020)
* Shikimate pathway, phosphoenolpyruvate + erythrose-4P => chorismate (M00022)
* Tryptophan biosynthesis, chorismate => tryptophan (M00023)
* Histidine biosynthesis, PRPP => histidine (M00026)
* Cysteine biosynthesis, homocysteine + serine => cysteine (M00338)
* Citrate cycle, first carbon oxidation, oxaloacetate => 2-oxoglutarate (M00010)
* Glycolysis, core module involving three-carbon compounds (M00002)
* PRPP biosynthesis, ribose-5P => PRPP (M00005)
* Pentose phosphate pathway, non-oxidative phase, fructose-6P => ribose-5P (M00007)
* Threonine biosynthesis, aspartate => homoserine => threonine (M00018)
* Leucine biosynthesis, 2-oxoisovalerate => 2-oxoisocaproate (M00432)
* Arginine biosynthesis, ornithine => arginine (M00844)
